One subsystem of mutant_icd (IdunBurgos/SteadierCom-Case-Studies), a genome-scale metabolic model of an organism or community that the file does not name: 39 reactions and 41 genes.
The model file names no subsystems; reactions are grouped by the subsystem or pathway that their identifiers have in BiGG, VMH, KEGG or MetaCyc, so a group may be only a fragment of its pathway.

1. Adenosylmethionine decarboxylase, EC 4.1.1.50
   S-Adenosyl-L-methionine + H+ → S-Adenosylmethioninamine + CO2  (cytosol)
   Genes: speD

2. Spermidine synthase, EC 2.5.1.16
   S-Adenosylmethioninamine + Putrescine → 5-Methylthioadenosine + H+ + Spermidine  (cytosol)
   Genes: speE

3. Methylthioadenosine nucleosidase, EC 3.2.2.9, 3.2.2.16
   5-Methylthioadenosine + H2O → 5-Methylthio-D-ribose + Adenine  (cytosol)
   Genes: mtn

4. Glutathionylspermidine synthetase, EC 6.3.1.8, 6.3.1.9
   ATP + Reduced glutathione + Spermidine → ADP + Glutathionylspermidine + H+ + Phosphate  (cytosol)
   Genes: gss

5. Glutathionylspermidine amidase, EC 3.5.1.-, 3.5.1.78
   Glutathionylspermidine + H2O → Reduced glutathione + Spermidine  (cytosol)
   Genes: gss

6. Spermidine acetyltransferase, EC 2.3.1.57
   Acetyl-CoA + Spermidine → N1-Acetylspermidine + CoA + H+  (cytosol)
   Genes: speG

7. Spermidine acetyltransferase (N8), EC 2.6.1.29, 2.3.1.57
   Acetyl-CoA + Spermidine → CoA + H+ + N8-Acetylspermidine  (cytosol)
   Genes: speG

8. Aminopropylcadaverine synthase, EC 2.5.1.16
   1,5-Diaminopentane + S-Adenosylmethioninamine → 5-Methylthioadenosine + H+ + N-3-aminopropyl-1,5-diaminopentane  (cytosol)
   Genes: speE

9. Acetylornithine deacetylase, EC 3.5.1.16, 3.5.1.14
   N2-Acetyl-L-ornithine + H2O → Acetate + Ornithine  (cytosol)
   Genes: argE

10. Ornithine carbamoyltransferase, EC 2.1.3.3
   Carbamoyl phosphate + Ornithine ⇌ L-Citrulline + H+ + Phosphate  (cytosol)
   Genes: argI or argF

11. Argininosuccinate synthase, EC 6.3.4.5
   L-Aspartate + ATP + L-Citrulline → AMP + N(omega)-(L-Arginino)succinate + H+ + Diphosphate  (cytosol)
   Genes: argG

12. Argininosuccinate lyase, EC 4.3.2.1
   N(omega)-(L-Arginino)succinate ⇌ L-Arginine + Fumarate  (cytosol)
   Genes: argH

13. Arginine decarboxylase, EC 4.1.1.19
   L-Arginine + H+ → Agmatine + CO2  (cytosol)
   Genes: adiA

14. Agmatinase, EC 3.5.3.11
   Agmatine + H2O → Putrescine + Urea  (cytosol)
   Genes: speB

15. Putrescine Transaminase, EC 2.6.1.29, 2.6.1.82
   2-Oxoglutarate + Putrescine → 4-Aminobutanal + L-Glutamate  (cytosol)
   Genes: patA

16. Aminobutyraldehyde dehydrogenase, EC 1.2.1.19, 1.2.1.3, 1.2.1.-
   4-Aminobutanal + H2O + NAD+ → 4-Aminobutanoate + 2 H+ + NADH  (cytosol)
   Genes: patD

17. 4-aminobutyrate transaminase, EC 2.6.1.19
   4-Aminobutanoate + 2-Oxoglutarate → L-Glutamate + Succinic semialdehyde  (cytosol)
   Genes: gabT or puuE

18. Acetylornithine transaminase, EC 2.6.1.11
   N2-Acetyl-L-ornithine + 2-Oxoglutarate ⇌ N-Acetyl-L-glutamate 5-semialdehyde + L-Glutamate  (cytosol)
   Genes: astC or argD or gabT or puuE

19. N-acetyl-g-glutamyl-phosphate reductase, EC 1.2.1.38
   N-Acetyl-L-glutamate 5-semialdehyde + NADP+ + Phosphate ⇌ N-Acetyl-L-glutamyl 5-phosphate + H+ + NADPH  (cytosol)
   Genes: argC

20. Glutamate 5-kinase, EC 2.7.2.11
   ATP + L-Glutamate → ADP + L-Glutamate 5-phosphate  (cytosol)
   Genes: proB

21. Glutamate-5-semialdehyde dehydrogenase, EC 1.2.1.41
   L-Glutamate 5-phosphate + H+ + NADPH → L-Glutamate 5-semialdehyde + NADP+ + Phosphate  (cytosol)
   Genes: proA

22. L-glutamate 5-semialdehyde dehydratase (spontaneous)
   L-Glutamate 5-semialdehyde → 1-Pyrroline-5-carboxylate + H2O + H+  (cytosol)
   Genes: none (spontaneous)

23. 1-pyrroline-5-carboxylate dehydrogenase, EC 1.5.1.12, 1.2.1.88
   1-Pyrroline-5-carboxylate + 2 H2O + NAD+ → L-Glutamate + H+ + NADH  (cytosol)
   Genes: putA

24. N-acetylglutamate synthase, EC 2.3.1.1
   Acetyl-CoA + L-Glutamate → N-Acetyl-L-glutamate + CoA + H+  (cytosol)
   Genes: argA

25. Acetylglutamate kinase, EC 2.7.2.8
   N-Acetyl-L-glutamate + ATP → N-Acetyl-L-glutamyl 5-phosphate + ADP  (cytosol)
   Genes: argB

26. Pyrroline-5-carboxylate reductase, EC 1.5.1.2
   1-Pyrroline-5-carboxylate + 2 H+ + NADPH → NADP+ + L-Proline  (cytosol)
   Genes: proC

27. Proline dehydrogenase (q8)
   L-Proline + Ubiquinone-8 → 1-Pyrroline-5-carboxylate + H+ + Ubiquinol-8  (cytosol)
   Genes: putA

28. Succinate-semialdehyde dehydrogenase (NAD), EC 1.2.1.16, 1.2.1.24
   H2O + NAD+ + Succinic semialdehyde → 2 H+ + NADH + Succinate  (cytosol)
   Genes: sad

29. Succinate-semialdehyde dehydrogenase (NADP), EC 1.2.1.79, 1.2.1.16
   H2O + NADP+ + Succinic semialdehyde → 2 H+ + NADPH + Succinate  (cytosol)
   Genes: sad or gabD

30. Gamma-hydroxybutyrate dehydrogenase (NADH), EC 1.1.1.61
   H+ + NADH + Succinic semialdehyde ⇌ Gamma-hydroxybutyrate + NAD+  (cytosol)
   Genes: yihU

31. Arginine succinyltransferase, EC 2.3.1.109
   L-Arginine + Succinyl-CoA → CoA + H+ + N2-Succinyl-L-arginine  (cytosol)
   Genes: astA

32. Succinylarginine dihydrolase, EC 3.5.3.23
   2 H2O + 2 H+ + N2-Succinyl-L-arginine → CO2 + 2 Ammonium + N2-Succinyl-L-ornithine  (cytosol)
   Genes: astB

33. Succinylornithine transaminase, EC 2.6.1.81
   2-Oxoglutarate + N2-Succinyl-L-ornithine → L-Glutamate + N2-Succinyl-L-glutamate 5-semialdehyde  (cytosol)
   Genes: astC

34. Succinylglutamic semialdehyde dehydrogenase, EC 1.2.1.71
   H2O + NAD+ + N2-Succinyl-L-glutamate 5-semialdehyde → 2 H+ + NADH + N2-Succinyl-L-glutamate  (cytosol)
   Genes: astD

35. Succinylglutamate desuccinylase, EC 3.5.1.96
   H2O + N2-Succinyl-L-glutamate → L-Glutamate + Succinate  (cytosol)
   Genes: astE

36. Ornithine Decarboxylase, EC 4.1.1.17
   H+ + Ornithine → CO2 + Putrescine  (cytosol)
   Genes: speC or speF

37. Carbamoyl-phosphate synthase (glutamine-hydrolysing), EC 6.3.5.5
   2 ATP + L-Glutamine + H2O + Bicarbonate → 2 ADP + Carbamoyl phosphate + L-Glutamate + 2 H+ + Phosphate  (cytosol)
   Genes: carA and carB

38. Arginine decarboxylase, EC 4.1.1.19
   L-Arginine + H+ → Agmatine + CO2  (periplasm)
   Genes: speA

39. Aminopeptidase (pro-gly)
   H2O + L-Prolinylglycine → Glycine + L-Proline  (cytosol)
   Genes: pepB or pepN or pepA or pepD

Genes: proA, patA, gabT, puuE, sad, speD, speB, adiA, argG, argC, speE, argE, astA, astE, gss, putA, speG, proC, argI, argF, astC, astD, argD, argH, carA, carB, proB, gabD, speA, argB, astB, patD, mtn, argA, speC, speF, pepB, pepN, pepA, pepD, yihU

Subsystem: Arginine and proline metabolism